4-oxopentanoate degradation in Akkermansia muciniphila
Subsystem of YL44 (AGStecher/OMM12-Resource), a genome-scale metabolic model of Akkermansia muciniphila. It holds 10 reactions and 1 gene.

1. Butanoate:CoA ligase (AMP-forming) (rxn00873_c0), EC 6.2.1.3
   ATP + CoA + Butyrate -> PPi + H+ + AMP + Butyryl-CoA  (cytosol)

2. (3R)-3-Hydroxyacyl-CoA:NADP+ oxidoreductase (rxn06038_c0), EC 1.1.1.36
   NADP + (R)-3-Hydroxyacyl-CoA <-> H+ + NADPH + 3-Oxoacyl-CoA  (cytosol)
   Genes: QQR33138_1

3. 3_Hydroxybutyryl_CoA_reductase (rxn11381_c0), EC 1.1.1.36
   NAD + M_3_Hydroxybutyryl_CoA <-> 2 H+ + NADH + Acetoacetyl-CoA  (cytosol)
   Genes: QQR33138_1

4. (R)-3-Hydroxybutanoyl-CoA:NADP+ oxidoreductase (rxn01453_c0), EC 1.1.1.36
   H+ + NADPH + Acetoacetyl-CoA -> NADP + (R)-3-Hydroxybutanoyl-CoA  (cytosol)
   Genes: QQR33138_1

5. (S)-3-Hydroxybutanoyl-CoA:NADP+ oxidoreductase (rxn03861_c0), EC 1.1.1.36
   2 H+ + NADPH + Acetoacetyl-CoA -> NADP + 3-Hydroxybutanoyl-CoA  (cytosol)
   Genes: QQR33138_1

6. (3R)-3-Hydroxyacyl-CoA:NADP+ oxidoreductase (rxn12767_c0), EC 1.1.1.36
   H+ + NADPH + 3-Oxodecanoyl-CoA <-> NADP + (R)-Hydroxydecanoyl-CoA  (cytosol)
   Genes: QQR33138_1

7. (R)-Hydroxyacyl-CoA:NADP oxidoreductase (rxn12768_c0), EC 1.1.1.36
   H+ + NADPH + 3-Oxododecanoyl-CoA <-> NADP + (R)-3-Hydroxydodecanoyl-CoA  (cytosol)
   Genes: QQR33138_1

8. (3R)-3-Hydroxyacyl-CoA:NADP+ oxidoreductase (rxn12769_c0), EC 1.1.1.36
   H+ + NADPH + 3-Oxotetradecanoyl-CoA <-> NADP + (R)-3-hydroxytetradecanoyl-coa  (cytosol)
   Genes: QQR33138_1

9. (3R)-3-Hydroxyacyl-CoA:NADP+ oxidoreductase (rxn12770_c0), EC 1.1.1.36
   H+ + NADPH + 3-Oxohexanoyl-CoA <-> NADP + (R)-Hydroxyhexanoyl-CoA  (cytosol)
   Genes: QQR33138_1

10. (3R)-3-Hydroxyacyl-CoA:NADP+ oxidoreductase (rxn12771_c0), EC 1.1.1.36
   H+ + NADPH + 3-Oxooctanoyl-CoA <-> NADP + (R)-Hydroxyoctanoyl-CoA  (cytosol)
   Genes: QQR33138_1